A KEGG organism pathway
Organism: Streptomyces hundungensis (Prokaryotes > Bacteria > Actinomycetota > Streptomyces) (part 6 of 9)
Genes are placed on KEGG's reference pathway by orthology. The organism may not use every step.

Further reactions:
- trans,trans-Farnesyl diphosphate <=> Pentalenene. trans,trans-Farnesyl diphosphate <=> Pentalenene + Diphosphate (R02305, EC 4.2.3.7). Catalysed by pentalenene synthase: ptlA (DWB77_06666).
- Anthraniloyl-CoA <=> 2-Methylquinolin-4-ol. Anthraniloyl-CoA + 2 Malonyl-CoA <=> 2-Methylquinolin-4-ol + 3 CO2 + 3 CoA (R12049, EC 2.3.1.-). Catalysed by acyl carrier protein: DWB77_00463, acpP_1 (DWB77_00771), acpP_2 (DWB77_00792), acpP_3 (DWB77_02840), acpP_4 (DWB77_02853), acpM_1 (DWB77_05308), acpP_6 (DWB77_06835), DWB77_06870, acpM_2 (DWB77_07413).
- Indoleglycerol phosphate <=> Indole. Indoleglycerol phosphate <=> Indole + D-Glyceraldehyde 3-phosphate (R02340, EC 4.2.1.20). Catalysed by tryptophan synthase alpha chain: trpA; tryptophan synthase beta chain: trpB.
- Acetate <=> Acetyl-CoA. ATP + Acetate + CoA <=> AMP + Diphosphate + Acetyl-CoA (R00235, EC 6.2.1.1). Catalysed by acetyl-CoA synthetase: acsA_1 (DWB77_04212).
- D-Glucose 1-phosphate <=> UDP-glucose. UTP + D-Glucose 1-phosphate <=> Diphosphate + UDP-glucose (R00289, EC 2.7.7.9). Catalysed by UTP--glucose-1-phosphate uridylyltransferase: gtaB_1 (DWB77_04480), gtaB_2 (DWB77_07123).
- 5,10-Methylenetetrahydrofolate <=> 5-Methyltetrahydrofolate. 5-Methyltetrahydrofolate + NAD+ <=> 5,10-Methylenetetrahydrofolate + NADH + H+ (R07168, EC 1.5.1.54). Catalysed by methylenetetrahydrofolate reductase (NADH): metF (DWB77_05626).
- 2-Oxo-3-hydroxy-4-phosphobutanoate <=> O-Phospho-4-hydroxy-L-threonine. O-Phospho-4-hydroxy-L-threonine + 2-Oxoglutarate <=> 2-Oxo-3-hydroxy-4-phosphobutanoate + L-Glutamate (R05085, EC 2.6.1.52). Catalysed by phosphoserine aminotransferase: serC.
- Pyridoxine phosphate <=> Pyridoxal phosphate. Pyridoxine phosphate + Oxygen <=> Hydrogen peroxide + Pyridoxal phosphate (R00278, EC 1.4.3.5). Catalysed by pyridoxamine 5'-phosphate oxidase: pdxH_1 (DWB77_04352), pdxH_2 (DWB77_04391).
- L-4-Hydroxyphenylglycine + L-Arginine + L-Serine <=> Nocardicin G. 5 ATP + 3 L-4-Hydroxyphenylglycine + L-Arginine + L-Serine + H2O <=> 5 AMP + 5 Diphosphate + Nocardicin G + L-4-Hydroxyphenylglycyl-L-arginine (R10880). Catalysed by MbtH protein: ybdZ_2 (DWB77_07342).
- D-Galactonate <=> 2-Dehydro-3-deoxy-D-galactonate. D-Galactonate <=> 2-Dehydro-3-deoxy-D-galactonate + H2O (R03033, EC 4.2.1.6). Catalysed by galactonate dehydratase: dgoD (DWB77_01131).
- O-Phospho-L-serine <=> N-[(2S)-2-Amino-2-carboxyethyl]-L-glutamate. O-Phospho-L-serine + L-Glutamate <=> N-[(2S)-2-Amino-2-carboxyethyl]-L-glutamate + Orthophosphate (R11705, EC 2.5.1.140). Catalysed by N-(2-amino-2-carboxyethyl)-L-glutamate synthase: sbnA_1 (DWB77_02864).
- L-Lysine <=> Cadaverine. L-Lysine <=> Cadaverine + CO2 (R00462, EC 4.1.1.18). Catalysed by lysine decarboxylase: ddc_1 (DWB77_04910).
- Thiamin monophosphate <=> Thiamine. Thiamin monophosphate + H2O <=> Thiamine + Orthophosphate (R02135, EC 3.1.3.1, 3.1.3.100). Catalysed by alkaline phosphatase: phoA_2; ribosome biogenesis GTPase / thiamine phosphate phosphatase: rsgA_1 (DWB77_01769), rsgA_2 (DWB77_02688).
- 2-trans,6-trans-Farnesal <=> Farnesoic acid. 2-trans,6-trans-Farnesal + NAD+ + H2O <=> Farnesoic acid + NADH + H+ (R08146, EC 1.2.1.3). Catalysed by aldehyde dehydrogenase (NAD+): aldA, yfmT, geoB, ald_3, alkH.
- (S)-Malate <=> Glyoxylate. (S)-Malate + CoA <=> Acetyl-CoA + H2O + Glyoxylate (R00472, EC 2.3.3.9). Catalysed by malate synthase: aceB (DWB77_01694).
- Maleic acid <=> Fumarate (R01087, EC 5.2.1.1). Catalysed by maleate isomerase: maiA (DWB77_07103).
- L-Threonine <=> 2-Oxobutanoate. L-Threonine <=> 2-Oxobutanoate + Ammonia (R00996, EC 4.3.1.19). Catalysed by threonine dehydratase: psdht, tdcB_1.
- (Gal)1 (GlcNAc)2 (S)1 <=> (Gal)1 (GlcNAc)1 (S)1. G13074 + H2O <=> G01391 + N-Acetyl-D-glucosamine (R07809, EC 3.2.1.52). Catalysed by hexosaminidase: exo_I_1 (DWB77_03052), exo_I_2 (DWB77_04753), DWB77_04906.
- (Gal)1 (GlcNAc)2 (S)2 <=> (Gal)1 (GlcNAc)1 (S)1. G13073 + H2O <=> G01391 + N-Acetyl-D-glucosamine 6-sulfate (R07810, EC 3.2.1.52). Catalysed by hexosaminidase: exo_I_1, exo_I_2, DWB77_04906.
- L-Cystathionine <=> L-Cysteine. L-Cystathionine + H2O <=> L-Cysteine + Ammonia + 2-Oxobutanoate (R01001, EC 4.4.1.1). Catalysed by cystathionine gamma-lyase: metC (DWB77_03868).
- gamma-L-Glutamyl-L-propargylglycine <=> L-gamma-Glutamyl-(3R)-L-beta-ethynylserine. gamma-L-Glutamyl-L-propargylglycine + 2-Oxoglutarate + Oxygen <=> L-gamma-Glutamyl-(3R)-L-beta-ethynylserine + Succinate + CO2 (R12411, EC 1.14.11.-). Catalysed by L-gamma-glutamyl-L-propargylglycine hydroxylase: DWB77_00990.
- N-Acetyl-D-mannosamine 6-phosphate <=> N-Acetylneuraminate 9-phosphate. N-Acetylneuraminate 9-phosphate + Orthophosphate <=> N-Acetyl-D-mannosamine 6-phosphate + Phosphoenolpyruvate + H2O (R04435, EC 2.5.1.56). Catalysed by N-acetylneuraminate synthase: legI (DWB77_03039).
- Very-long-chain acyl-CoA <=> Very-long-chain alpha-carboxyacyl-CoA. ATP + Very-long-chain acyl-CoA + HCO3- <=> ADP + Orthophosphate + Very-long-chain alpha-carboxyacyl-CoA (R13256, EC 6.4.1.-). Catalysed by acetyl-CoA/propionyl-CoA/long-chain acyl-CoA carboxylase, biotin carboxylase, biotin carboxyl carrier protein: accC; propionyl-CoA/long-chain acyl-CoA carboxylase carboxyl transferase subunit: accD5_1; acyl-CoA carboxylase epsilon subunit: DWB77_02990.
- (2R)-3-Sulfolactate <=> 3-Sulfopyruvate. (2R)-3-Sulfolactate + NAD+ <=> 3-Sulfopyruvate + NADH + H+ (R07136, EC 1.1.1.37). Catalysed by malate dehydrogenase: mdh.
- Sedoheptulose 7-phosphate <=> D-glycero-beta-D-manno-Heptose 7-phosphate (R05645, EC 5.3.1.28). Catalysed by D-sedoheptulose 7-phosphate isomerase: gmhA1 (DWB77_00994).
- 3-Oxopropanoate <=> Acetyl-CoA. 3-Oxopropanoate + CoA + NAD+ <=> Acetyl-CoA + CO2 + NADH + H+ (R00705, EC 1.2.1.18, 1.2.1.27). Catalysed by malonate-semialdehyde dehydrogenase (acetylating) / methylmalonate-semialdehyde dehydrogenase: bauC (DWB77_04958).
- 3-Oxopropanoate <=> Acetyl-CoA. 3-Oxopropanoate + CoA + NADP+ <=> Acetyl-CoA + CO2 + NADPH + H+ (R00706, EC 1.2.1.18). Catalysed by malonate-semialdehyde dehydrogenase (acetylating) / methylmalonate-semialdehyde dehydrogenase: bauC.
- (S)-DNPA <=> 6-Deoxydihydrokalafungin (R06695). Catalysed by enoyl reductase: DWB77_03335.
- 2-Hydroxy-5-carboxymethylmuconate semialdehyde <=> 5-Carboxymethyl-2-hydroxymuconate. 2-Hydroxy-5-carboxymethylmuconate semialdehyde + NAD+ + H2O <=> 5-Carboxymethyl-2-hydroxymuconate + NADH + H+ (R04418, EC 1.1.1.312). Catalysed by 2-hydroxy-4-carboxymuconate semialdehyde hemiacetal dehydrogenase: ligC_2 (DWB77_01946).
- 5-Carboxymethyl-2-hydroxymuconate <=> 5-Carboxy-2-oxohept-3-enedioate (R04379, EC 5.3.3.10). Catalysed by 5-carboxymethyl-2-hydroxymuconate isomerase: DWB77_05471.
- p-Cumate <=> cis-2,3-Dihydroxy-2,3-dihydro-p-cumate. p-Cumate + Oxygen + NADH + H+ <=> cis-2,3-Dihydroxy-2,3-dihydro-p-cumate + NAD+ (R05247, EC 1.14.12.25). Catalysed by p-cumate 2,3-dioxygenase subunit alpha: antA (DWB77_04977); p-cumate 2,3-dioxygenase subunit beta: hcaF (DWB77_04978).
- Acetoacetate <=> (R)-3-Hydroxybutanoate. (R)-3-Hydroxybutanoate + NAD+ <=> Acetoacetate + NADH + H+ (R01361, EC 1.1.1.30). Catalysed by 3-hydroxybutyrate dehydrogenase: bdhA (DWB77_06604).
- dTDP-3-methyl-4-oxo-2,6-dideoxy-D-glucose <=> dTDP-3-methyl-4-oxo-2,6-dideoxy-L-allose (R08934, EC 5.1.3.-). Catalysed by NDP-hexose 5-epimerase: rmlC_2 (DWB77_05142).
- 3-Aminopropanal <=> beta-Alanine. 3-Aminopropanal + NAD+ + H2O <=> beta-Alanine + NADH + H+ (R00904, EC 1.2.1.3). Catalysed by aldehyde dehydrogenase (NAD+): aldA, yfmT, geoB, ald_3, alkH.
- L-Aspartate <=> (2S)-2-Nitrobutanedioate. L-Aspartate + 3 NADPH + 3 H+ + 3 Oxygen <=> (2S)-2-Nitrobutanedioate + 3 NADP+ + 4 H2O (R12907, EC 1.14.13.248). Catalysed by L-aspartate N-monooxygenase (nitrosuccinate-forming): DWB77_00270.
- (2S)-2-Nitrobutanedioate <=> Nitrite. (2S)-2-Nitrobutanedioate <=> Fumarate + Nitrite (R12947, EC 4.3.99.5). Catalysed by nitrosuccinate lyase: pcaB (DWB77_00269).
- 8-Amino-7-(carboxyamino)nonanoate <=> Dethiobiotin. 8-Amino-7-(carboxyamino)nonanoate + ATP <=> Dethiobiotin + ADP + Orthophosphate (R12934, EC 6.3.3.3). Catalysed by dethiobiotin synthetase: bioD.
- D-Glucose 1-phosphate <=> CDP-glucose. CTP + D-Glucose 1-phosphate <=> Diphosphate + CDP-glucose (R00956, EC 2.7.7.33). Catalysed by glucose-1-phosphate cytidylyltransferase: rfbF_1 (DWB77_00759).
- UDP-N-acetyl-alpha-D-glucosamine <=> UDP-N-acetyl-2-amino-2-deoxy-D-glucuronate. UDP-N-acetyl-alpha-D-glucosamine + 2 NAD+ + H2O <=> UDP-N-acetyl-2-amino-2-deoxy-D-glucuronate + 2 NADH + 2 H+ (R00421, EC 1.1.1.136). Catalysed by UDP-N-acetyl-D-glucosamine dehydrogenase: wbpA (DWB77_03142).
- Decaprenol phosphate + UDP-N-acetyl-D-glucosamine <=> GlcNAc-pyrophosphoryldecaprenol. UDP-N-acetyl-D-glucosamine + Decaprenol phosphate <=> UMP + GlcNAc-pyrophosphoryldecaprenol (R12075, EC 2.7.8.35). Catalysed by UDP-GlcNAc:undecaprenyl-phosphate/decaprenyl-phosphate GlcNAc-1-phosphate transferase: wecA (DWB77_02558).
- 1D-myo-Inositol 3-phosphate <=> myo-Inositol. 1D-myo-Inositol 3-phosphate + H2O <=> myo-Inositol + Orthophosphate (R01187, EC 3.1.3.25). Catalysed by myo-inositol-1(or 4)-monophosphatase: impA_1 (DWB77_00697), impA_2 (DWB77_00982), suhB_2 (DWB77_01984).
- L-Tyrosine <=> 3,4-Dihydroxy-L-phenylalanine. L-Tyrosine + Oxygen <=> 3,4-Dihydroxy-L-phenylalanine + H2O (R00731, EC 1.14.18.1). Catalysed by tyrosinase: melC2_1 (DWB77_04340), melC2_2 (DWB77_06688).
- 2-Oxo-2,3-dihydrofuran-5-acetate <=> 3-Oxoadipate. 2-Oxo-2,3-dihydrofuran-5-acetate + H2O <=> 3-Oxoadipate (R02991, EC 3.1.1.24). Catalysed by 3-oxoadipate enol-lactonase / 4-carboxymuconolactone decarboxylase: catD_1 (DWB77_01663).
- 1-Acyl-sn-glycerol 3-phosphate <=> Phosphatidate. Phosphatidate + CoA <=> 1-Acyl-sn-glycerol 3-phosphate + Acyl-CoA (R02241, EC 2.3.1.51). Catalysed by 1-acyl-sn-glycerol-3-phosphate acyltransferase: plsC_2 (DWB77_05607), plsC_3 (DWB77_05972), plsC_4 (DWB77_06180), plsC_5 (DWB77_06480), plsC_6 (DWB77_06489).
- 1,2-Diacyl-sn-glycerol <=> Triacylglycerol. Triacylglycerol + CoA <=> 1,2-Diacyl-sn-glycerol + Acyl-CoA (R02251, EC 2.3.1.20). Catalysed by wax synthase / diacylglycerol O-acyltransferase: DWB77_00107.
- 2-Hydroxy-5-methyl-1-naphthoate <=> 2,7-Dihydroxy-5-methyl-1-naphthoate. 2-Hydroxy-5-methyl-1-naphthoate + 2 Reduced ferredoxin + 2 H+ + Oxygen <=> 2,7-Dihydroxy-5-methyl-1-naphthoate + 2 Oxidized ferredoxin + H2O (R10796, EC 1.14.15.31). Catalysed by 2-hydroxy-5-methyl-1-naphthoate 7-hydroxylase: ncsB3 (DWB77_04303).
- cis-4-Hydroxy-D-proline <=> 1-Pyrroline-4-hydroxy-2-carboxylate. cis-4-Hydroxy-D-proline + Acceptor <=> 1-Pyrroline-4-hydroxy-2-carboxylate + Reduced acceptor (R11428, EC 1.5.99.-). Catalysed by D-hydroxyproline dehydrogenase subunit beta: hcnC_2 (DWB77_04065); D-hydroxyproline dehydrogenase subunit alpha: hcnB (DWB77_04066).
- 1-Pyrroline-4-hydroxy-2-carboxylate <=> 2,5-Dioxopentanoate. 1-Pyrroline-4-hydroxy-2-carboxylate + H2O <=> 2,5-Dioxopentanoate + Ammonia (R02280, EC 3.5.4.22). Catalysed by 1-pyrroline-4-hydroxy-2-carboxylate deaminase: dapAL (DWB77_01867).
- 2,5-Dioxopentanoate <=> 2-Oxoglutarate. 2,5-Dioxopentanoate + NADP+ + H2O <=> 2-Oxoglutarate + NADPH + H+ (R00264, EC 1.2.1.3). Catalysed by aldehyde dehydrogenase (NAD+): aldA, yfmT, geoB, ald_3, alkH.
- Cyclooctat-9-en-7-ol <=> Cyclooctat-9-ene-5,7-diol. Cyclooctat-9-en-7-ol + Reduced acceptor + Oxygen <=> Cyclooctat-9-ene-5,7-diol + Acceptor + H2O (R12177, EC 1.14.99.61). Catalysed by cyclooctat-9-en-7-ol 5-monooxygenase: ptlI_1 (DWB77_00118), ptlI_3 (DWB77_06794).
- Sedoheptulose 7-phosphate <=> D-glycero-alpha-D-manno-Heptose 7-phosphate (R09769, EC 5.3.1.28). Catalysed by D-sedoheptulose 7-phosphate isomerase: gmhA1.
- Prephenate <=> 3-(4-Hydroxyphenyl)pyruvate. Prephenate + NAD+ <=> 3-(4-Hydroxyphenyl)pyruvate + CO2 + NADH + H+ (R01728, EC 1.3.1.12). Catalysed by prephenate dehydrogenase: tyrA_2 (DWB77_05970).
- Benzaldehyde <=> Benzoate. Benzaldehyde + NAD+ + H2O <=> Benzoate + NADH + H+ (R01419, EC 1.2.1.28). Catalysed by benzaldehyde dehydrogenase (NAD): xylC.
- Fe-coproporphyrin III <=> Heme. Fe-coproporphyrin III + 2 S-Adenosyl-L-methionine <=> Heme + 2 CO2 + 2 5'-Deoxyadenosine + 2 L-Methionine (R12002, EC 1.3.98.6). Catalysed by AdoMet-dependent heme synthase: mftC (DWB77_02729).
- L-Arogenate <=> L-Phenylalanine. L-Arogenate <=> L-Phenylalanine + H2O + CO2 (R00691, EC 4.2.1.51). Catalysed by prephenate dehydratase: pheA.
- N-Acetyl-D-mannosamine <=> N-Acetylneuraminate. N-Acetylneuraminate + Orthophosphate <=> N-Acetyl-D-mannosamine + Phosphoenolpyruvate + H2O (R01804, EC 2.5.1.56). Catalysed by N-acetylneuraminate synthase: legI.
- L-Glutamate 5-semialdehyde <=> L-Glutamate. L-Glutamate 5-semialdehyde + NADP+ + H2O <=> L-Glutamate + NADPH + H+ (R13148, EC 1.2.1.88). Catalysed by 1-pyrroline-5-carboxylate dehydrogenase: rocA (DWB77_02379).
- O-Acetyl-L-serine + Hydrogen sulfide <=> L-Cysteine. O-Acetyl-L-serine + Hydrogen sulfide <=> L-Cysteine + Acetate (R00897, EC 2.5.1.47). Catalysed by cysteine synthase: sbnA_2 (DWB77_06588).
- L-Ornithine <=> Putrescine. L-Ornithine <=> Putrescine + CO2 (R00670, EC 4.1.1.17). Catalysed by ornithine decarboxylase: ldc (DWB77_02652).
- Starch <=> D-Glucose 1-phosphate. Starch + Orthophosphate <=> Amylose + D-Glucose 1-phosphate (R02111, EC 2.4.1.1). Catalysed by glycogen phosphorylase: glgP (DWB77_02455); 4-alpha-glucanotransferase: malQ (DWB77_05037).
- Hexadecanoic acid <=> Palmitoyl-CoA. ATP + Hexadecanoic acid + CoA <=> AMP + Palmitoyl-CoA + Diphosphate (R01280, EC 6.2.1.3). Catalysed by long-chain-fatty-acid---CoA ligase: DWB77_00781, DWB77_01533, DWB77_03346, lcfB_3 (DWB77_05167), DWB77_05189, DWB77_05596, fadD (DWB77_06034), DWB77_06656, fadK_2 (DWB77_07408).
- Ubiquinone + NADH + H+ => Ubiquinol + NAD+. Ubiquinone + NADH + H+ + 4 H+ <=> Ubiquinol + NAD+ + 4 H+ (R11945, EC 7.1.1.2). Catalysed by NADH-quinone oxidoreductase subunit A: ndhC (DWB77_03271), nuoA (DWB77_03307); NADH-quinone oxidoreductase subunit B: nuoB_1 (DWB77_03270), nuoB_2 (DWB77_03306); NADH-quinone oxidoreductase subunit C: ndhJ (DWB77_03269), nuoC (DWB77_03305); NADH-quinone oxidoreductase subunit D: nuoD (DWB77_03304), nqo4 (DWB77_03477); NADH-quinone oxidoreductase subunit E: nuoE (DWB77_03303); NADH-quinone oxidoreductase subunit F: nuoF_1 (DWB77_03302); NADH-quinone oxidoreductase subunit G: nuoG (DWB77_03301); NADH-quinone oxidoreductase subunit H: nuoH_1 (DWB77_03268), nuoH_2 (DWB77_03300); NADH-quinone oxidoreductase subunit I: ndhI_1 (DWB77_03267), nuoI (DWB77_03299); NADH-quinone oxidoreductase subunit J: nuoJ_1 (DWB77_03266), nuoJ_2 (DWB77_03298); NADH-quinone oxidoreductase subunit K: DWB77_03265, DWB77_03297; NADH-quinone oxidoreductase subunit L: nuoL_1 (DWB77_03264), nuoL_2 (DWB77_03296); NADH-quinone oxidoreductase subunit M: ndhD1_2 (DWB77_03263), nuoM (DWB77_03295); NADH-quinone oxidoreductase subunit N: nuoN_1 (DWB77_03262), nuoN_2 (DWB77_03294).
- D-Ribose 5-phosphate <=> 5-Phospho-alpha-D-ribose 1-diphosphate. ATP + D-Ribose 5-phosphate <=> AMP + 5-Phospho-alpha-D-ribose 1-diphosphate (R01049, EC 2.7.6.1). Catalysed by ribose-phosphate pyrophosphokinase: prs (DWB77_04549).
- D-Ribose 5-phosphate + D-Glyceraldehyde 3-phosphate + L-Glutamine <=> Pyridoxal phosphate. D-Ribose 5-phosphate + D-Glyceraldehyde 3-phosphate + L-Glutamine <=> Pyridoxal phosphate + L-Glutamate + 3 H2O + Orthophosphate (R10089, EC 4.3.3.6). Catalysed by pyridoxal 5'-phosphate synthase pdxS subunit: pdxS (DWB77_06229); pyridoxal 5'-phosphate synthase pdxT subunit: pdxT (DWB77_06230).
- 2-Oxoadipate <=> Glutaryl-CoA. 2-Oxoadipate + CoA + NAD+ <=> Glutaryl-CoA + CO2 + NADH + H+ (R01933, EC 1.2.1.-). Catalysed by dihydrolipoyl dehydrogenase: lpd_2, pdhD.
- Cadaverine <=> N-Hydroxycadaverine. Cadaverine + FADH2 + Oxygen <=> N-Hydroxycadaverine + FAD + H2O (R13598, EC 1.14.13.-). Catalysed by putrescine/cadaverine/1,3-diaminopropane N-hydroxylase: iucD_1 (DWB77_04909), iucD_2 (DWB77_05729).
- N-Hydroxycadaverine <=> N1-Hydroxy-N1-succinylcadaverine. N-Hydroxycadaverine + Succinyl-CoA <=> N1-Hydroxy-N1-succinylcadaverine + CoA (R13599, EC 2.3.1.-). Catalysed by hydroxycadaverine acyltransferase: iucB_2 (DWB77_04908).
- Malonyl-[acyl-carrier protein] + Hexadecanoyl-[acp] <=> 3-Oxostearoyl-[acp]. Hexadecanoyl-[acp] + Malonyl-[acyl-carrier protein] <=> 3-Oxostearoyl-[acp] + Acyl-carrier protein + CO2 (R07762, EC 2.3.1.179). Catalysed by 3-oxoacyl-[acyl-carrier-protein] synthase II: fabF_3, fabF_5, fabF_6, kasB, fabF_7, fabF_8, fabF_9.
- 3-Oxostearoyl-[acp] <=> (3R)-3-Hydroxyoctadecanoyl-[acyl-carrier protein]. 3-Oxostearoyl-[acp] + NADPH + H+ <=> (3R)-3-Hydroxyoctadecanoyl-[acyl-carrier protein] + NADP+ (R07763, EC 1.1.1.100). Catalysed by 3-oxoacyl-[acyl-carrier protein] reductase: bdcA_1, fabG_2, fabG_3, bdcA_2, budC, fabG_6, fabG_9, fabG1_2, novJ, fabG_12, fabG_13, fabG_14.
- (3R)-3-Hydroxyoctadecanoyl-[acyl-carrier protein] <=> (2E)-Octadecenoyl-[acp]. (3R)-3-Hydroxyoctadecanoyl-[acyl-carrier protein] <=> (2E)-Octadecenoyl-[acp] + H2O (R07764, EC 2.3.1.-, 4.2.1.-). Catalysed by 3-hydroxyacyl-[acyl-carrier-protein] dehydratase: fabZ_1, fabZ_2, DWB77_02848.
- Octanoic acid <=> [Lipoyl-carrier protein E2]-N6-octanoyl-L-lysine. ATP + Octanoic acid + Lipoyl-carrier protein E2 <=> [Lipoyl-carrier protein E2]-N6-octanoyl-L-lysine + AMP + Diphosphate (R12429, EC 6.3.1.20). Catalysed by lipoate---protein ligase: lipM (DWB77_01634).
- Retinol <=> Retinal. Retinol + NAD+ <=> Retinal + NADH + H+ (R02124, EC 1.1.1.1). Catalysed by S-(hydroxymethyl)glutathione dehydrogenase / alcohol dehydrogenase: DWB77_05404, DWB77_06018; alcohol dehydrogenase, propanol-preferring: adhT (DWB77_06907).
- CoA <=> Acyl-carrier protein. CoA + Apo-[acyl-carrier protein] <=> Adenosine 3',5'-bisphosphate + Acyl-carrier protein (R01625, EC 2.7.8.7, 2.7.8.-). Catalysed by holo-[acyl-carrier protein] synthase: DWB77_00789, DWB77_00796, acpS (DWB77_03180); enterobactin synthetase component D / holo-[acyl-carrier protein] synthase: npt_3 (DWB77_07148); 4'-phosphopantetheinyl transferase: sfp (DWB77_01822), DWB77_05186.
- Hexadecanoyl-[acp] <=> Hexadecenoyl-[acyl-carrier protein]. Hexadecanoyl-[acp] + 2 Reduced ferredoxin + Oxygen + 2 H+ <=> Hexadecenoyl-[acyl-carrier protein] + 2 Oxidized ferredoxin + 2 H2O (R08161, EC 1.14.19.2). Catalysed by acyl-[acyl-carrier protein] desaturase: desA1 (DWB77_01446).
- Acetoacetyl-CoA <=> Acetoacetate. ATP + Acetoacetate + CoA <=> AMP + Diphosphate + Acetoacetyl-CoA (R01357, EC 6.2.1.16). Catalysed by acetoacetyl-CoA synthetase: acsA_2 (DWB77_06361).
- Acetoacetyl-CoA <=> (S)-3-Hydroxybutanoyl-CoA. (S)-3-Hydroxybutanoyl-CoA + NADP+ <=> Acetoacetyl-CoA + NADPH + H+ (R01976, EC 1.1.1.157). Catalysed by 3-hydroxybutyryl-CoA dehydrogenase: hbd_1, hbd_2, paaH, fadB2.
- (S)-3-Hydroxybutanoyl-CoA <=> (R)-3-Hydroxybutanoyl-CoA (R03276, EC 5.1.2.3). Catalysed by 3-hydroxyacyl-CoA dehydrogenase / enoyl-CoA hydratase / 3-hydroxybutyryl-CoA epimerase: fadJ_1.
- Butanoyl-CoA <=> Crotonoyl-CoA. Butanoyl-CoA + NADP+ <=> Crotonoyl-CoA + NADPH + H+ (R09738, EC 1.3.1.86). Catalysed by crotonyl-CoA reductase: ccrA2 (DWB77_01615).
- 3-Oxopropanoate <=> beta-Alanine. beta-Alanine + 2-Oxoglutarate <=> 3-Oxopropanoate + L-Glutamate (R00908, EC 2.6.1.19, 2.6.1.55). Catalysed by 4-aminobutyrate aminotransferase: argD_1; 4-aminobutyrate aminotransferase / (S)-3-amino-2-methylpropionate transaminase / 5-aminovalerate transaminase: gabT; taurine---2-oxoglutarate transaminase: davT (DWB77_04164).
- Propanoyl-CoA <=> Propanoyl phosphate. Propanoyl-CoA + Orthophosphate <=> Propanoyl phosphate + CoA (R00921, EC 2.3.1.8). Catalysed by phosphate acetyltransferase: pta.
- Methylmalonate <=> (R)-Methylmalonyl-CoA. Methylmalonate + CoA + ATP <=> (R)-Methylmalonyl-CoA + AMP + Diphosphate (R03383, EC 6.2.1.-). Catalysed by malonyl-CoA/methylmalonyl-CoA synthetase: lcfB_4 (DWB77_05285).
- Propanoyl-CoA <=> 2-Methylacetoacetyl-CoA. Propanoyl-CoA + Acetyl-CoA <=> CoA + 2-Methylacetoacetyl-CoA (R00927, EC 2.3.1.16). Catalysed by acetyl-CoA acyltransferase: paaJ, fadA5_1, pcaF_2, fadA5_2.
- Propanoyl-CoA <=> Enzyme N6-(S-propyldihydrolipoyl)lysine. Propanoyl-CoA + Enzyme N6-(dihydrolipoyl)lysine <=> CoA + Enzyme N6-(S-propyldihydrolipoyl)lysine (R10998, EC 2.3.1.168). Catalysed by 2-oxoisovalerate dehydrogenase E2 component (dihydrolipoyl transacylase): pdhC_1, pdhC_2.
- 2,5-Dichloro-4-oxohex-2-enedioate <=> 2,5-Dichloro-carboxymethylenebut-2-en-4-olide. 2,5-Dichloro-carboxymethylenebut-2-en-4-olide + H2O <=> 2,5-Dichloro-4-oxohex-2-enedioate (R06835, EC 3.1.1.45). Catalysed by carboxymethylenebutenolidase: clcD (DWB77_07171).
- L-Glutamate <=> L-Glutamine. L-Glutamine + H2O <=> L-Glutamate + Ammonia (R00256, EC 3.5.1.2, 6.3.5.5). Catalysed by glutaminase: glsA (DWB77_06960); carbamoyl-phosphate synthase large subunit: DWB77_00041, carB; carbamoyl-phosphate synthase small subunit: carA; phosphoribosylformylglycinamidine synthase subunit PurQ / glutaminase: purQ.
- L-Glutamate <=> D-Glutamate (R00260, EC 5.1.1.3). Catalysed by glutamate racemase: murI (DWB77_06600).
- 2-Oxoglutarate <=> L-Glutamate. 2 L-Glutamate + NADP+ <=> L-Glutamine + 2-Oxoglutarate + NADPH + H+ (R00114, EC 1.4.1.13). Catalysed by glutamate synthase (NADPH) large chain: gltB; glutamate synthase (NADPH) small chain: gltD.
- L-Glutamate <=> (S)-1-Pyrroline-5-carboxylate. (S)-1-Pyrroline-5-carboxylate + NAD+ + 2 H2O <=> L-Glutamate + NADH + H+ (R00707, EC 1.2.1.88). Catalysed by 1-pyrroline-5-carboxylate dehydrogenase: rocA.
- 2-Oxoglutarate <=> L-Glutamate. L-Glutamate + NAD+ + H2O <=> 2-Oxoglutarate + Ammonia + NADH + H+ (R00243, EC 1.4.1.2). Catalysed by glutamate dehydrogenase: gdhB (DWB77_04686).
- Glyoxylate <=> 2-Hydroxy-3-oxopropanoate. 2 Glyoxylate <=> 2-Hydroxy-3-oxopropanoate + CO2 (R00013, EC 4.1.1.47). Catalysed by tartronate-semialdehyde synthase: gcl (DWB77_01718).
- (4R)-4-Hydroxy-2-oxoglutarate <=> L-erythro-4-Hydroxyglutamate. L-erythro-4-Hydroxyglutamate + 2-Oxoglutarate <=> (4R)-4-Hydroxy-2-oxoglutarate + L-Glutamate (R05052, EC 2.6.1.1). Catalysed by aspartate aminotransferase: DWB77_03240, aspC_4.
- L-erythro-4-Hydroxyglutamate <=> L-1-Pyrroline-3-hydroxy-5-carboxylate. L-1-Pyrroline-3-hydroxy-5-carboxylate + NAD+ + 2 H2O <=> L-erythro-4-Hydroxyglutamate + NADH + H+ (R04444, EC 1.2.1.88). Catalysed by 1-pyrroline-5-carboxylate dehydrogenase: rocA.
- L-erythro-4-Hydroxyglutamate <=> L-1-Pyrroline-3-hydroxy-5-carboxylate. L-1-Pyrroline-3-hydroxy-5-carboxylate + NADP+ + 2 H2O <=> L-erythro-4-Hydroxyglutamate + NADPH + H+ (R04445, EC 1.2.1.88). Catalysed by 1-pyrroline-5-carboxylate dehydrogenase: rocA.
- L-erythro-4-Hydroxyglutamate <=> L-4-Hydroxyglutamate semialdehyde. L-erythro-4-Hydroxyglutamate + NADH + H+ <=> L-4-Hydroxyglutamate semialdehyde + NAD+ + H2O (R05051, EC 1.2.1.88). Catalysed by 1-pyrroline-5-carboxylate dehydrogenase: rocA.
- Glyoxylate <=> Glycolate. Glycolate + Acceptor <=> Glyoxylate + Reduced acceptor (R00476, EC 1.1.99.14). Catalysed by glycolate dehydrogenase FAD-linked subunit: DWB77_04775.
- Hydroxypyruvate <=> 2-Hydroxy-3-oxopropanoate (R01394, EC 5.3.1.22). Catalysed by hydroxypyruvate isomerase: hyi (DWB77_01711).
- Glycine <=> L-2-Amino-3-oxobutanoic acid. Acetyl-CoA + Glycine <=> CoA + L-2-Amino-3-oxobutanoic acid (R00371, EC 2.3.1.29). Catalysed by glycine C-acetyltransferase: kbl_2 (DWB77_01486).
- Glycine <=> L-Threonine. L-Threonine <=> Glycine + Acetaldehyde (R00751, EC 4.1.2.48). Catalysed by threonine aldolase: ltaE_2 (DWB77_06551).
- L-Threonine <=> L-2-Amino-3-oxobutanoic acid. L-Threonine + NAD+ <=> L-2-Amino-3-oxobutanoic acid + NADH + H+ (R01465, EC 1.1.1.103). Catalysed by threonine 3-dehydrogenase: tdh (DWB77_01487).
- Acetate <=> Acetyl-CoA. ATP + Acetate + CoA <=> ADP + Acetyl-CoA + Orthophosphate (R00229, EC 6.2.1.13). Catalysed by acetate---CoA ligase (ADP-forming): DWB77_04386.
- Acetate <=> Acetyl adenylate. ATP + Acetate <=> Diphosphate + Acetyl adenylate (R00316, EC 6.2.1.1). Catalysed by acetyl-CoA synthetase: acsA_1.
- Acetyl adenylate <=> Acetyl-CoA. Acetyl adenylate + CoA <=> AMP + Acetyl-CoA (R00236, EC 6.2.1.1). Catalysed by acetyl-CoA synthetase: acsA_1.
- Acetaldehyde <=> Acetate. Acetaldehyde + NAD+ + H2O <=> Acetate + NADH + H+ (R00710, EC 1.2.1.3). Catalysed by aldehyde dehydrogenase (NAD+): aldA, yfmT, geoB, ald_3, alkH.
- Acetaldehyde <=> Acetate. Acetaldehyde + NADP+ + H2O <=> Acetate + NADPH + H+ (R00711, EC 1.2.1.-). Catalysed by aldehyde dehydrogenase: DWB77_06875.
- Acetyl phosphate <=> Acetate. Acetyl phosphate + H2O <=> Acetate + Orthophosphate (R00317, EC 3.6.1.7). Catalysed by acylphosphatase: acyP (DWB77_02304).
- Pyruvate <=> Acetyl-CoA. Acetyl-CoA + Formate <=> CoA + Pyruvate (R00212, EC 2.3.1.54). Catalysed by formate C-acetyltransferase: pflB (DWB77_04464).
- Pyruvate <=> (R)-Lactate. (R)-Lactate + NAD+ <=> Pyruvate + NADH + H+ (R00704, EC 1.1.1.28). Catalysed by D-lactate dehydrogenase: ldhA (DWB77_05611).
- Pyruvate <=> L-Cysteine. L-Cysteine + H2O <=> Hydrogen sulfide + Pyruvate + Ammonia (R00782, EC 4.4.1.1, 4.4.1.13). Catalysed by cystathionine gamma-lyase: metC; cysteine-S-conjugate beta-lyase: patB.
- L-Cystine <=> Thiocysteine. L-Cystine + H2O <=> Pyruvate + Ammonia + Thiocysteine (R02408, EC 4.4.1.1, 4.4.1.13). Catalysed by cystathionine gamma-lyase: metC; cysteine-S-conjugate beta-lyase: patB.
- L-Cysteate <=> 3-Sulfopyruvate. L-Cysteate + 2-Oxoglutarate <=> 3-Sulfopyruvate + L-Glutamate (R02433, EC 2.6.1.1). Catalysed by aspartate aminotransferase: DWB77_03240, aspC_4.
- D-Alanine <=> D-Alanyl-D-alanine. ATP + 2 D-Alanine <=> ADP + Orthophosphate + D-Alanyl-D-alanine (R01150, EC 6.3.2.4). Catalysed by D-alanine-D-alanine ligase: ddl (DWB77_02322).
- Pyruvate <=> Mercaptopyruvate. Mercaptopyruvate + Thioredoxin <=> Hydrogen sulfide + Pyruvate + Thioredoxin disulfide (R03105, EC 2.8.1.2). Catalysed by thiosulfate/3-mercaptopyruvate sulfurtransferase: sseB (DWB77_01990), DWB77_03655.
- Pyruvate <=> Acetate. Pyruvate + Ubiquinone + H2O <=> Acetate + Ubiquinol + CO2 (R03145, EC 1.2.5.1). Catalysed by pyruvate dehydrogenase (quinone): ydaP (DWB77_01089), poxB_1 (DWB77_01759), poxB_2 (DWB77_07208).
- 3-Sulfinylpyruvate <=> 3-Sulfino-L-alanine. 3-Sulfino-L-alanine + 2-Oxoglutarate <=> 3-Sulfinylpyruvate + L-Glutamate (R02619, EC 2.6.1.1). Catalysed by aspartate aminotransferase: DWB77_03240, aspC_4.
- L-Cysteine + [Enzyme]-cysteine <=> [Enzyme]-S-sulfanylcysteine. [Enzyme]-cysteine + L-Cysteine <=> [Enzyme]-S-sulfanylcysteine + L-Alanine (R07460, EC 2.8.1.7). Catalysed by cysteine desulfurase: iscS_1 (DWB77_02412), iscS_2 (DWB77_05573).
- 3-Sulfino-L-alanine <=> Hypotaurine. 3-Sulfino-L-alanine <=> Hypotaurine + CO2 (R02466, EC 4.1.1.15). Catalysed by glutamate decarboxylase: gadB.
- Taurine <=> L-Cysteate. L-Cysteate <=> Taurine + CO2 (R01682, EC 4.1.1.15). Catalysed by glutamate decarboxylase: gadB.
- Taurine <=> Sulfoacetaldehyde. Taurine + 2-Oxoglutarate <=> Sulfoacetaldehyde + L-Glutamate (R01684, EC 2.6.1.55). Catalysed by taurine---2-oxoglutarate transaminase: davT.
- Mercaptopyruvate <=> L-Cysteine. L-Cysteine + 2-Oxoglutarate <=> Mercaptopyruvate + Glutamate (R00896, EC 2.6.1.1). Catalysed by aspartate aminotransferase: DWB77_03240, aspC_4.
- Phosphoenolpyruvate <=> Pyruvate. Nucleoside triphosphate + Pyruvate <=> NDP + Phosphoenolpyruvate (R02320, EC 2.7.1.40). Catalysed by pyruvate kinase: pyk_1, pyk_2.
- Phosphoenolpyruvate <=> Enolpyruvoyl-2-diphospho-5'-guanosine. Phosphoenolpyruvate + GTP <=> Enolpyruvoyl-2-diphospho-5'-guanosine + Diphosphate (R12646, EC 2.7.7.105). Catalysed by 2-phospho-L-lactate/phosphoenolpyruvate guanylyltransferase: cofC_2.
- Enolpyruvoyl-2-diphospho-5'-guanosine <=> Dehydro coenzyme F420-0. Enolpyruvoyl-2-diphospho-5'-guanosine + 7,8-Didemethyl-8-hydroxy-5-deazariboflavin <=> GMP + Dehydro coenzyme F420-0 (R12648, EC 2.7.8.28). Catalysed by LPPG:FO 2-phospho-L-lactate transferase: cofD.
- Dehydro coenzyme F420-0 <=> Coenzyme F420-0. Coenzyme F420-0 + FMN <=> Dehydro coenzyme F420-0 + Reduced FMN (R12720, EC 1.3.8.17). Catalysed by dehydro coenzyme F420 reductase / coenzyme F420-0:L-glutamate ligase / coenzyme F420-1:gamma-L-glutamate ligase: fbiB_2.
- Oxaloacetate <=> L-Aspartate. L-Aspartate + H2O + Oxygen <=> Oxaloacetate + Ammonia + Hydrogen peroxide (R00357, EC 1.4.3.16). Catalysed by L-aspartate oxidase: nadB.
- 2-Oxoglutarate <=> Succinyl-CoA. 2-Oxoglutarate + CoA + NAD+ <=> Succinyl-CoA + CO2 + NADH + H+ (R08549, EC 1.2.1.105). Catalysed by dihydrolipoyl dehydrogenase: lpd_2, pdhD; multifunctional 2-oxoglutarate metabolism enzyme: kgd.
- D-Glutamate <=> D-Glutamine. D-Glutamine + H2O <=> D-Glutamate + Ammonia (R01579, EC 3.5.1.2). Catalysed by glutaminase: glsA; phosphoribosylformylglycinamidine synthase subunit PurQ / glutaminase: purQ.
- (3S)-Citramalyl-CoA <=> (S)-2-Methylmalate. Succinyl-CoA + (S)-2-Methylmalate <=> Succinate + (3S)-Citramalyl-CoA (R03154, EC 2.8.3.22). Catalysed by itaconate CoA-transferase: yfdE (DWB77_06006).
- trans,trans-Farnesyl diphosphate <=> (1E,4S,5E,7R)-Germacra-1(10),5-dien-11-ol. trans,trans-Farnesyl diphosphate + H2O <=> (1E,4S,5E,7R)-Germacra-1(10),5-dien-11-ol + Diphosphate (R07647, EC 4.2.3.22). Catalysed by germacradienol/geosmin synthase: cyc2 (DWB77_03759).
- 2-Methylpropanoyl-CoA <=> 2-Methylprop-2-enoyl-CoA. 2-Methylpropanoyl-CoA + Acceptor <=> 2-Methylprop-2-enoyl-CoA + Reduced acceptor (R02661, EC 1.3.8.5, 1.3.8.7). Catalysed by acyl-CoA dehydrogenase: mmgC_1, DWB77_01870, bbsG, DWB77_07008; short-chain 2-methylacyl-CoA dehydrogenase: mmgC_5 (DWB77_04913).
- 2-Methylprop-2-enoyl-CoA <=> (S)-3-Hydroxyisobutyryl-CoA. 2-Methylprop-2-enoyl-CoA + H2O <=> (S)-3-Hydroxyisobutyryl-CoA (R04224, EC 4.2.1.17). Catalysed by enoyl-CoA hydratase: crt_1; 3-hydroxyacyl-CoA dehydrogenase / enoyl-CoA hydratase / 3-hydroxybutyryl-CoA epimerase: fadJ_1.

The pathway described above: Metabolic pathways - Streptomyces hundungensis
KEGG pathway shun01100
